# De Novo Triacylglycerol Biosynthesis TG(22:0/21:0/i-21:0) (SMP0036279, PW037181)

Organism: Homo sapiens
Category: Metabolic

## Summary
A triglyceride (TG, triacylglycerol, TAG, or triacylglyceride) is an ester derived from glycerol and three fatty acids. Triglycerides are the main constituents of body fat in humans and other animals, as well as vegetable fat. They are also present in the blood to enable the bidirectional transference of adipose fat and blood glucose from the liver, and are a major component of human skin oils. (Wikipedia) De novo biosynthesis of triglycerides is also known as the phosphatidic acid pathway, and it is mainly associated with the liver and adipose tissue. All membrane-localized enzymes are coloured dark green in the image. First, dihydroxyacetone phosphate (or glycerone phosphate) from glycolysis is used by the cytosolic enzyme glycerol-3-phosphate dehydrogenase [NAD(+)] to synthesize sn-glycerol 3-phosphate. Second, the mitochondrial outer membrane enzyme glycerol-3-phosphate acyltransferase esterifies an acyl-group to the sn-1 position of sn-glycerol 3-phosphate to form 1-acyl-sn-glycerol 3-phosphate (lysophosphatidic acid or LPA). The next three steps are localized to the endoplasmic reticulum membrane. The enzyme 1-acyl-sn-glycerol-3-phosphate acyltransferase converts LPA into phosphatidic acid (1,2-diacyl-sn-glycerol 3-phosphate) by esterifying an acyl-group to the sn-2 position of the glycerol backbone. Next, magnesium-dependent phosphatidate phosphatase catalyzes the conversion of phosphatidic acid into diacylglycerol. Last, the enzyme diacylglycerol O-acyltransferase synthesizes triacylglycerol from diacylglycerol and a fatty acyl-CoA.

## Steps
1. NADH + Dihydroxyacetone phosphate + Hydrogen Ion => NAD + Glycerol 3-phosphate; catalyst: Glycerol-3-phosphate dehydrogenase [NAD(+)], cytoplasmic (GPD1)
2. Docosanoyl-CoA + Glycerol 3-phosphate => Coenzyme A + LPA(22:0/0:0); catalyst: Glycerol-3-phosphate acyltransferase 1, mitochondrial (GPAM)
3. Heneicosanoyl-CoA + LPA(22:0/0:0) => Coenzyme A + PA(22:0/21:0); catalyst: 1-acyl-sn-glycerol-3-phosphate acyltransferase alpha (AGPAT1)
4. PA(22:0/21:0) + Water => DG(22:0/21:0/0:0) + Phosphate; catalyst: Phosphatidate phosphatase LPIN1 (LPIN1)
5. DG(22:0/21:0/0:0) + Isoheneicosanoyl-CoA => Coenzyme A + TG(22:0/21:0/i-21:0); catalyst: Diacylglycerol O-acyltransferase 1 (DGAT1)

## Linked pathways
Glycolysis via Dihydroxyacetone phosphate

## Proteins
Glycerol-3-phosphate acyltransferase 1, mitochondrial (GPAM, Q9HCL2); Glycerol-3-phosphate dehydrogenase [NAD(+)], cytoplasmic (GPD1, P21695); 1-acyl-sn-glycerol-3-phosphate acyltransferase alpha (AGPAT1, Q99943); Diacylglycerol O-acyltransferase 1 (DGAT1, O75907); Phosphatidate phosphatase LPIN1 (LPIN1, Q14693)

## Metabolites
Coenzyme A; DG(22:0/21:0/0:0); Dihydroxyacetone phosphate; Docosanoyl-CoA; Glycerol 3-phosphate; Heneicosanoyl-CoA; Hydrogen Ion; Isoheneicosanoyl-CoA; LPA(22:0/0:0); NAD; NADH; PA(22:0/21:0); Phosphate; TG(22:0/21:0/i-21:0); Water

## References
PMID 18238778, PMID 21873652, PMID 16214399, PMID 8944226, PMID 24549054, PMID 7772607, PMID 14702039, PMID 17974005